KBase model GCF_000973725.1: Glycerophospholipid metabolism
Organism: Pontibacter korlensis
61 reactions and 15 genes.
The model file names no subsystems; reactions are grouped by the subsystem or pathway that their identifiers have in BiGG, VMH, KEGG or MetaCyc, so a group may be only a fragment of its pathway.

reaction | equation | compartment | EC | gene rule | PMID
diacylglycerol kinase (n-C14:1) | ATP + 1,2-Diacyl-sn-glycerol ditetradec-7-enoyl <-> ADP + 1,2-ditetradec-7-enoyl-sn-glycerol 3-phosphate | cytosol | 2.7.1.107 | PKOR_RS06270 | -
CDP-diacylglycerol synthetase (n-C14:1) | CTP + 1,2-ditetradec-7-enoyl-sn-glycerol 3-phosphate <-> PPi + H+ + CDP-1,2-ditetradec-7-enoylglycerol | cytosol | 2.7.7.41 | PKOR_RS06940 | -
Phosphatidylglycerol synthase (n-C14:1) | Glycerol-3-phosphate + CDP-1,2-ditetradec-7-enoylglycerol <-> CMP + Phosphatidylglycerophosphate ditetradec-7-enoyl | cytosol | 2.7.8.5 | PKOR_RS22640 and PKOR_RS15475 and PKOR_RS15480 and PKOR_RS22725 | -
phosphatidylglycerol phosphate phosphatase (n-C14:1) | H2O + Phosphatidylglycerophosphate ditetradec-7-enoyl -> Phosphate + H+ + Phosphatidylglycerol ditetradec-7-enoyl | cytosol | 3.1.3.27 | PKOR_RS15465 | -
Phosphatidylserine syntase (n-C14:1) | L-Serine + CDP-1,2-ditetradec-7-enoylglycerol -> CMP + 2 H+ + phosphatidylserine ditetradec-7-enoyl | cytosol | 2.7.8.8 | PKOR_RS03995 | -
Phosphatidylserine decarboxylase (n-C14:1) | 2 H+ + phosphatidylserine ditetradec-7-enoyl <-> CO2 + phosphatidylethanolamine ditetradec-7-enoyl | cytosol | 4.1.1.65 | PKOR_RS06950 | -
Glycerophosphodiester phosphodiesterase (Glycerophosphoglycerol) | H2O + Glycerophosphoglycerol -> H+ + Glycerol-3-phosphate + Glycerol | cytosol | 3.1.4.46 | PKOR_RS03685 and PKOR_RS17660 | -
sn-Glycerol-3-phosphate:NADP+ 2-oxidoreductase | NADP + Glycerol-3-phosphate <-> NADPH + H+ + Glycerone-phosphate | cytosol | 1.1.1.94 | PKOR_RS18240 | -
sn-Glycerol-3-phosphate:NAD+ 2-oxidoreductase | NAD + Glycerol-3-phosphate <-> NADH + H+ + Glycerone-phosphate | cytosol | 1.1.1.8, 1.1.1.94 | PKOR_RS18240 | -
glycerol-3-phosphate acyltransferase (C18:0) | H+ + Glycerol-3-phosphate + Octadecanoyl-ACP -> ACP + 1-octadecanoyl-sn-glycerol 3-phosphate | cytosol | 2.3.1.15 | PKOR_RS14715 and PKOR_RS04185 | -
1-octadecanoyl-sn-glycerol 3-phosphate O-acyltransferase (n-C18:0) | 2 H+ + Octadecanoyl-ACP + 1-octadecanoyl-sn-glycerol 3-phosphate -> ACP + 1,2-dioctadecanoyl-sn-glycerol 3-phosphate | cytosol | 2.3.1.51 | PKOR_RS10005 | -
CDP-diacylglycerol synthetase (n-C18:0) | CTP + 1,2-dioctadecanoyl-sn-glycerol 3-phosphate <-> PPi + H+ + CDP-1,2-dioctadecanoylglycerol | cytosol | 2.7.7.41 | PKOR_RS06940 | -
Phosphatidylserine syntase (n-C18:0) | L-Serine + CDP-1,2-dioctadecanoylglycerol -> CMP + 2 H+ + phosphatidylserine dioctadecanoyl | cytosol | 2.7.8.8 | PKOR_RS03995 | -
Phosphatidylserine decarboxylase (n-C18:0) | 2 H+ + phosphatidylserine dioctadecanoyl <-> CO2 + phosphatidylethanolamine dioctadecanoyl | cytosol | 4.1.1.65 | PKOR_RS06950 | -
Phosphatidylglycerol synthase (n-C18:0) | Glycerol-3-phosphate + CDP-1,2-dioctadecanoylglycerol <-> CMP + Phosphatidylglycerophosphate dioctadecanoyl | cytosol | 2.7.8.5 | PKOR_RS22640 and PKOR_RS15475 and PKOR_RS15480 and PKOR_RS22725 | -
phosphatidylglycerol phosphate phosphatase (n-C18:0) | H2O + Phosphatidylglycerophosphate dioctadecanoyl -> Phosphate + H+ + Phosphatidylglycerol dioctadecanoyl | cytosol | 3.1.3.27 | PKOR_RS15465 | -
diacylglycerol kinase (n-C18:0) | ATP + 1,2-Diacyl-sn-glycerol dioctadecanoyl <-> ADP + 1,2-dioctadecanoyl-sn-glycerol 3-phosphate | cytosol | 2.7.1.107 | PKOR_RS06270 | -
Phosphatidylglycerol synthase (n-C16:0) | Glycerol-3-phosphate + CDP-1,2-dihexadecanoylglycerol <-> CMP + Phosphatidylglycerophosphate dihexadecanoyl | cytosol | 2.7.8.5 | PKOR_RS22640 and PKOR_RS15475 and PKOR_RS15480 and PKOR_RS22725 | -
phosphatidylglycerol phosphate phosphatase (n-C16:0) | H2O + Phosphatidylglycerophosphate dihexadecanoyl -> Phosphate + H+ + Phosphatidylglycerol dihexadecanoyl | cytosol | 3.1.3.27 | PKOR_RS15465 | -
Phosphatidylglycerol synthase (n-C18:1) | Glycerol-3-phosphate + CDP-1,2-dioctadec-11-enoylglycerol <-> CMP + Phosphatidylglycerophosphate dioctadec-11-enoyl | cytosol | 2.7.8.5 | PKOR_RS22640 and PKOR_RS15475 and PKOR_RS15480 and PKOR_RS22725 | -
phosphatidylglycerol phosphate phosphatase (n-C18:1) | H2O + Phosphatidylglycerophosphate dioctadec-11-enoyl -> Phosphate + H+ + Phosphatidylglycerol dioctadec-11-enoyl | cytosol | 3.1.3.27 | PKOR_RS15465 | -
glycerol-3-phosphate acyltransferase (C12:0) | Glycerol-3-phosphate + Dodecanoyl-ACP -> ACP + 1-dodecanoyl-sn-glycerol 3-phosphate | cytosol | 2.3.1.15 | PKOR_RS14715 and PKOR_RS04185 | -
1-tetradecanoyl-sn-glycerol 3-phosphate O-acyltransferase (n-C12:0) | H+ + Dodecanoyl-ACP + 1-dodecanoyl-sn-glycerol 3-phosphate -> ACP + 1,2-didodecanoyl-sn-glycerol 3-phosphate | cytosol | 2.3.1.51 | PKOR_RS10005 | -
CDP-diacylglycerol synthetase (n-C12:0) | CTP + 1,2-didodecanoyl-sn-glycerol 3-phosphate <-> PPi + H+ + CDP-1,2-didodecanoylglycerol | cytosol | 2.7.7.41 | PKOR_RS06940 | -
Phosphatidylserine syntase (n-C12:0) | L-Serine + CDP-1,2-didodecanoylglycerol -> CMP + 2 H+ + phosphatidylserine didodecanoyl | cytosol | 2.7.8.8 | PKOR_RS03995 | -
Phosphatidylserine decarboxylase (n-C12:0) | 2 H+ + phosphatidylserine didodecanoyl <-> CO2 + phosphatidylethanolamine didodecanoyl | cytosol | 4.1.1.65 | PKOR_RS06950 | -
Phosphatidylglycerol synthase (n-C12:0) | Glycerol-3-phosphate + CDP-1,2-didodecanoylglycerol <-> CMP + Phosphatidylglycerophosphate didodecanoyl | cytosol | 2.7.8.5 | PKOR_RS22640 and PKOR_RS15475 and PKOR_RS15480 and PKOR_RS22725 | -
phosphatidylglycerol phosphate phosphatase (n-C14:0) | H2O + Phosphatidylglycerophosphate didodecanoyl -> Phosphate + H+ + Phosphatidylglycerol didodecanoyl | cytosol | 3.1.3.27 | PKOR_RS15465 | -
diacylglycerol kinase (n-C12:0) | ATP + 1,2-Diacyl-sn-glycerol didodecanoyl <-> ADP + 1,2-didodecanoyl-sn-glycerol 3-phosphate | cytosol | 2.7.1.107 | PKOR_RS06270 | -
glycerol-3-phosphate acyltransferase (C14:0) | Glycerol-3-phosphate + Myristoyl-ACP -> ACP + 1-tetradecanoyl-sn-glycerol 3-phosphate | cytosol | 2.3.1.15 | PKOR_RS14715 and PKOR_RS04185 | -
1-tetradecanoyl-sn-glycerol 3-phosphate O-acyltransferase (n-C14:0) | H+ + Myristoyl-ACP + 1-tetradecanoyl-sn-glycerol 3-phosphate -> ACP + 1,2-ditetradecanoyl-sn-glycerol 3-phosphate | cytosol | 2.3.1.51 | PKOR_RS10005 | -
CDP-diacylglycerol synthetase (n-C14:0) | CTP + 1,2-ditetradecanoyl-sn-glycerol 3-phosphate <-> PPi + H+ + CDP-1,2-ditetradecanoylglycerol | cytosol | 2.7.7.41 | PKOR_RS06940 | -
Phosphatidylserine syntase (n-C14:0) | L-Serine + CDP-1,2-ditetradecanoylglycerol -> CMP + 2 H+ + phosphatidylserine ditetradecanoyl | cytosol | 2.7.8.8 | PKOR_RS03995 | -
Phosphatidylserine decarboxylase (n-C14:0) | 2 H+ + phosphatidylserine ditetradecanoyl <-> CO2 + phosphatidylethanolamine ditetradecanoyl | cytosol | 4.1.1.65 | PKOR_RS06950 | -
Phosphatidylglycerol synthase (n-C14:0) | Glycerol-3-phosphate + CDP-1,2-ditetradecanoylglycerol <-> CMP + Phosphatidylglycerophosphate ditetradecanoyl | cytosol | 2.7.8.5 | PKOR_RS22640 and PKOR_RS15475 and PKOR_RS15480 and PKOR_RS22725 | -
phosphatidylglycerol phosphate phosphatase (n-C14:0) | H2O + Phosphatidylglycerophosphate ditetradecanoyl -> Phosphate + H+ + Phosphatidylglycerol ditetradecanoyl | cytosol | 3.1.3.27 | PKOR_RS15465 | -
diacylglycerol kinase (n-C14:0) | ATP + 1,2-Diacyl-sn-glycerol ditetradecanoyl <-> ADP + 1,2-ditetradecanoyl-sn-glycerol 3-phosphate | cytosol | 2.7.1.107 | PKOR_RS06270 | -
glycerol-3-phosphate acyltransferase (C18:1) | 2 H+ + Glycerol-3-phosphate + Octadecenoyl-ACP -> ACP + 1-octadec-11-enoyl-sn-glycerol 3-phosphate | cytosol | 2.3.1.15 | PKOR_RS14715 and PKOR_RS04185 | -
1-octadec-7-enoyl-sn-glycerol 3-phosphate O-acyltransferase (n-C18:1) | H+ + Octadecenoyl-ACP + 1-octadec-11-enoyl-sn-glycerol 3-phosphate -> ACP + 1,2-dioctadec-11-enoyl-sn-glycerol 3-phosphate | cytosol | 2.3.1.51 | PKOR_RS10005 | -
diacylglycerol kinase (n-C18:1) | ATP + 1,2-Diacyl-sn-glycerol dioctadec-11-enoyl <-> ADP + 1,2-dioctadec-11-enoyl-sn-glycerol 3-phosphate | cytosol | 2.7.1.107 | PKOR_RS06270 | -
CDP-diacylglycerol synthetase (n-C18:1) | CTP + 1,2-dioctadec-11-enoyl-sn-glycerol 3-phosphate <-> PPi + H+ + CDP-1,2-dioctadec-11-enoylglycerol | cytosol | 2.7.7.41 | PKOR_RS06940 | -
Phosphatidylserine syntase (n-C18:1) | L-Serine + CDP-1,2-dioctadec-11-enoylglycerol -> CMP + 2 H+ + phosphatidylserine dioctadec-11-enoyl | cytosol | 2.7.8.8 | PKOR_RS03995 | -
Phosphatidylserine decarboxylase (n-C18:1) | 2 H+ + phosphatidylserine dioctadec-11-enoyl <-> CO2 + phosphatidylethanolamine dioctadec-11-enoyl | cytosol | 4.1.1.65 | PKOR_RS06950 | -
glycerol-3-phosphate acyltransferase (C14:1) | 2 H+ + Glycerol-3-phosphate + Tetradecenoyl-ACP -> ACP + 1-tetradec-7-enoyl-sn-glycerol 3-phosphate | cytosol | 2.3.1.15 | PKOR_RS14715 and PKOR_RS04185 | -
1-tetradec-7-enoyl-sn-glycerol 3-phosphate O-acyltransferase (n-C14:1) | H+ + Tetradecenoyl-ACP + 1-tetradec-7-enoyl-sn-glycerol 3-phosphate -> ACP + 1,2-ditetradec-7-enoyl-sn-glycerol 3-phosphate | cytosol | 2.3.1.51 | PKOR_RS10005 | -
glycerol-3-phosphate acyltransferase (C16:1) | 2 H+ + Glycerol-3-phosphate + Hexadecenoyl-ACP -> ACP + 1-hexadec-9-enoyl-sn-glycerol 3-phosphate | cytosol | 2.3.1.15 | PKOR_RS14715 and PKOR_RS04185 | -
1-hexadec-7-enoyl-sn-glycerol 3-phosphate O-acyltransferase (n-C16:1) | H+ + Hexadecenoyl-ACP + 1-hexadec-9-enoyl-sn-glycerol 3-phosphate -> ACP + 1,2-dihexadec-9-enoyl-sn-glycerol 3-phosphate | cytosol | 2.3.1.51 | PKOR_RS10005 | -
CDP-diacylglycerol synthetase (n-C16:1) | CTP + 1,2-dihexadec-9-enoyl-sn-glycerol 3-phosphate <-> PPi + H+ + CDP-1,2-dihexadec-9-enoylglycerol | cytosol | 2.7.7.41 | PKOR_RS06940 | -
Phosphatidylserine syntase (n-C16:1) | L-Serine + CDP-1,2-dihexadec-9-enoylglycerol -> CMP + 2 H+ + phosphatidylserine dihexadec-9-enoyl | cytosol | 2.7.8.8 | PKOR_RS03995 | -
Phosphatidylserine decarboxylase (n-C16:1) | 2 H+ + phosphatidylserine dihexadec-9-enoyl <-> CO2 + phosphatidylethanolamine dihexadec-9enoyl | cytosol | 4.1.1.65 | PKOR_RS06950 | -
Phosphatidylglycerol synthase (n-C16:1) | Glycerol-3-phosphate + CDP-1,2-dihexadec-9-enoylglycerol <-> CMP + Phosphatidylglycerophosphate dihexadec-9-enoyl | cytosol | 2.7.8.5 | PKOR_RS22640 and PKOR_RS15475 and PKOR_RS15480 and PKOR_RS22725 | -
phosphatidylglycerol phosphate phosphatase (n-C16:1) | H2O + Phosphatidylglycerophosphate dihexadec-9-enoyl -> Phosphate + H+ + Phosphatidylglycerol dihexadec-9-enoyl | cytosol | 3.1.3.27 | PKOR_RS15465 | -
diacylglycerol kinase (n-C16:1) | ATP + 1,2-Diacyl-sn-glycerol dihexadec-9-enoyl <-> ADP + 1,2-dihexadec-9-enoyl-sn-glycerol 3-phosphate | cytosol | 2.7.1.107 | PKOR_RS06270 | -
glycerol-3-phosphate acyltransferase (C16:0) | 2 H+ + Glycerol-3-phosphate + Palmitoyl-ACP -> ACP + 1-hexadecanoyl-sn-glycerol 3-phosphate | cytosol | 2.3.1.15 | PKOR_RS14715 and PKOR_RS04185 | -
1-hexadecanoyl-sn-glycerol 3-phosphate O-acyltransferase (n-C16:0) | H+ + Palmitoyl-ACP + 1-hexadecanoyl-sn-glycerol 3-phosphate -> ACP + 1,2-dihexadecanoyl-sn-glycerol 3-phosphate | cytosol | 2.3.1.51 | PKOR_RS10005 | -
diacylglycerol kinase (n-C16:0) | ATP + 1,2-Diacyl-sn-glycerol dihexadecanoyl <-> ADP + 1,2-dihexadecanoyl-sn-glycerol 3-phosphate | cytosol | 2.7.1.107 | PKOR_RS06270 | -
CDP-diacylglycerol synthetase (n-C16:0) | CTP + 1,2-dihexadecanoyl-sn-glycerol 3-phosphate <-> PPi + H+ + CDP-1,2-dihexadecanoylglycerol | cytosol | 2.7.7.41 | PKOR_RS06940 | -
Phosphatidylserine syntase (n-C16:0) | L-Serine + CDP-1,2-dihexadecanoylglycerol -> CMP + 2 H+ + phosphatidylserine dihexadecanoyl | cytosol | 2.7.8.8 | PKOR_RS03995 | -
Phosphatidylserine decarboxylase (n-C16:0) | 2 H+ + phosphatidylserine dihexadecanoyl <-> CO2 + phosphatidylethanolamine dihexadecanoyl | cytosol | 4.1.1.65 | PKOR_RS06950 | -
sn-Glycero-3-phosphocholine glycerophosphohydrolase | H2O + Glycerophosphocholine -> H+ + Glycerol-3-phosphate + Choline | cytosol | 3.1.4.2, 3.1.4.46 | PKOR_RS03685 and PKOR_RS17660 | -
sn-Glycero-3-phosphoethanolamine glycerophosphohydrolase | H2O + Glycerophosphoethanolamine -> H+ + Glycerol-3-phosphate + Aminoethanol | cytosol | 3.1.4.2, 3.1.4.46 | PKOR_RS03685 and PKOR_RS17660 | -

Genes: PKOR_RS10005, PKOR_RS06270, PKOR_RS06940, PKOR_RS03995, PKOR_RS03685, PKOR_RS17660, PKOR_RS06950, PKOR_RS15465, PKOR_RS18240, PKOR_RS14715, PKOR_RS04185, PKOR_RS22640, PKOR_RS15475, PKOR_RS15480, PKOR_RS22725